# phospholipid biosynthesis (CL(12:0/12:0/12:0/12:0)) (PW001930)

Organism: Escherichia coli K-12 MG1655
Source: ECMDB

## Proteins
1-acyl-sn-glycerol-3-phosphate acyltransferase (plsC, b3018, P26647); Acyl carrier protein (acpP, b1094, P0A6A8); CDP-diacylglycerol--glycerol-3-phosphate 3-phosphatidyltransferase (pgsA, b1912, P0ABF8); Cardiolipin synthase (cls, b1249, P0A6H8); Glycerol-3-phosphate acyltransferase (plsB, b4041, P0A7A7); Glycerol-3-phosphate dehydrogenase [NAD(P)+] (gpsA, b3608, P0A6S7); Phosphatidate cytidylyltransferase (cdsA, b0175, P0ABG1); Phosphatidylglycerophosphatase A (pgpA, b0418, P18200); Phosphatidylglycerophosphatase B (pgpB, b1278, P0A924); Putative cardiolipin synthase ybhO (ybhO, b0789, P0AA84)

## Metabolites
CDP-1,2-didodecanoylglycerol; Coenzyme A; Cytidine monophosphate; Cytidine triphosphate; DG(12:0/12:0/0:0); DG(19:1(9Z)/18:1(9Z)/0:0); Dihydroxyacetone phosphate; Glycerol; Glycerol 3-phosphate; Hydrogen ion; LPA(18:1(9Z)/0:0); NADP; NADPH; Octadecenoyl-CoA (N-C18:1CoA); PG(12:0/12:0); PGP(12:0/12:0); Phosphate; Pyrophosphate; Stearoyl-CoA; Water

## Reactions of these enzymes among the pathway's metabolites
1. Dihydroxyacetone phosphate + Hydrogen Ion + NADPH => NADP + Glycerol 3-phosphate; enzyme: Glycerol-3-phosphate dehydrogenase [NAD(P)+] (gpsA)
2. 2 PGP(12:0/12:0) + Water => 2 PG(12:0/12:0) + Phosphate; enzyme: Phosphatidylglycerophosphatase A (pgpA), Phosphatidylglycerophosphatase B (pgpB)